output_orthofinder_from_LF82 (PaulineGHG/aucomana), a genome-scale metabolic model of an organism or community that the file does not name: subsystems with one or two reactions (part 3 of 5)

GDP-D-rhamnose biosynthesis
1. GDP-mannose 4,6-dehydratase
   GDP-α-D-mannose => GDP-4-dehydro-α-D-rhamnose + H2O  (cytosol)
   Genes: UTI89_C2327

GDP-mycosamine biosynthesis
1. GDP-mannose 4,6-dehydratase
   GDP-α-D-mannose => GDP-4-dehydro-α-D-rhamnose + H2O  (cytosol)
   Genes: UTI89_C2327

GDP-L-colitose biosynthesis
1. GDP-mannose 4,6-dehydratase
   GDP-α-D-mannose => GDP-4-dehydro-α-D-rhamnose + H2O  (cytosol)
   Genes: UTI89_C2327

2-O-alpha-mannosyl-D-glycerate degradation
1. glycerate kinase 1
   D-glycerate + ATP => H+ + 2-phospho-D-glycerate + ADP  (cytosol)
   Genes: (UTI89_C5029) or (UTI89_C3555) or (UTI89_C0542)

UDP-alpha-D-glucose biosynthesis I
1. UTP--glucose-1-phosphate uridylyltransferase
   α-D-glucopyranose 1-phosphate + H+ + UTP <=> UDP-α-D-glucose + diphosphate  (cytosol)
   Genes: (UTI89_C2314) or (UTI89_C1432)
2. Phosphoglucomutase
   α-D-glucopyranose 1-phosphate <=> D-glucopyranose 6-phosphate  (cytosol)
   Genes: UTI89_C0693

D-glucarate degradation II
1. glucarate dehydratase
   D-glucarate => H2O + 5-dehydro-4-deoxy-D-glucarate  (cytosol)
   Genes: (UTI89_C3158) or (UTI89_C3157)

sucrose degradation III (sucrose invertase)
1. glucokinase
   D-glucopyranose + ATP => D-glucopyranose 6-phosphate + ADP + H+  (cytosol)
   Genes: UTI89_C2720
2. glucose-6-phosphate isomerase
   D-glucopyranose 6-phosphate <=> β-D-fructofuranose 6-phosphate  (cytosol)
   Genes: UTI89_C4593

trehalose degradation I (low osmolarity)
1. Trehalose-6-phosphate hydrolase
   α,α-trehalose 6-phosphate + H2O => D-glucopyranose 6-phosphate + D-glucopyranose  (cytosol)
   Genes: UTI89_C4843
2. glucokinase
   D-glucopyranose + ATP => D-glucopyranose 6-phosphate + ADP + H+  (cytosol)
   Genes: UTI89_C2720

trehalose degradation V
1. glucokinase
   D-glucopyranose + ATP => D-glucopyranose 6-phosphate + ADP + H+  (cytosol)
   Genes: UTI89_C2720
2. Phosphoglucomutase
   α-D-glucopyranose 1-phosphate <=> D-glucopyranose 6-phosphate  (cytosol)
   Genes: UTI89_C0693

trehalose degradation II (cytosolic)
1. glucokinase
   D-glucopyranose + ATP => D-glucopyranose 6-phosphate + ADP + H+  (cytosol)
   Genes: UTI89_C2720
2. Periplasmic trehalase
   α,α-trehalose + H2O => β-D-glucopyranose + α-D-glucopyranose  (cytosol)
   Genes: (UTI89_C1389) or (UTI89_C4051)

GDP-glucose biosynthesis
1. glucokinase
   D-glucopyranose + ATP => D-glucopyranose 6-phosphate + ADP + H+  (cytosol)
   Genes: UTI89_C2720
2. Phosphoglucomutase
   α-D-glucopyranose 1-phosphate <=> D-glucopyranose 6-phosphate  (cytosol)
   Genes: UTI89_C0693

D-gluconate degradation
1. Thermosensitive gluconokinase
   ATP + D-gluconate => H+ + D-gluconate 6-phosphate + ADP  (cytosol)
   Genes: (UTI89_C3945) or (UTI89_C4875)

sorbitol biosynthesis II
1. Thermosensitive gluconokinase
   ATP + D-gluconate => H+ + D-gluconate 6-phosphate + ADP  (cytosol)
   Genes: (UTI89_C3945) or (UTI89_C4875)

N-acetylglucosamine degradation I
1. glucosamine-6-phosphate deaminase
   α-D-glucosamine 6-phosphate + H2O <=> β-D-fructofuranose 6-phosphate + ammonium  (cytosol)
   Genes: UTI89_C0672
2. N-acetylglucosamine-6-phosphate deacetylase
   N-acetyl-D-glucosamine 6-phosphate + H2O => D-glucosamine 6-phosphate + acetate  (cytosol)
   Genes: UTI89_C0671

L-glutamine degradation II
1. glutamate synthase [NadPH]
   H+ + L-glutamine + 2-oxoglutarate + NADPH => 2 L-glutamate + NADP+  (cytosol)
   Genes: (UTI89_C3650) or (UTI89_C3649)

L-asparagine biosynthesis III (tRNA-dependent)
1. CTP synthase
   L-glutamine + H2O => L-glutamate + ammonium  (cytosol)
   Genes: (UTI89_C3649) or (UTI89_C2298) or (UTI89_C2296) or (UTI89_C3149) or (UTI89_C3650) or (UTI89_C2825) or (UTI89_C1743) or (UTI89_C0516) or (UTI89_C0036) or (UTI89_C0668) or (UTI89_C0037)

L-glutamine degradation I
1. CTP synthase
   L-glutamine + H2O => L-glutamate + ammonium  (cytosol)
   Genes: (UTI89_C3649) or (UTI89_C2298) or (UTI89_C2296) or (UTI89_C3149) or (UTI89_C3650) or (UTI89_C2825) or (UTI89_C1743) or (UTI89_C0516) or (UTI89_C0036) or (UTI89_C0668) or (UTI89_C0037)

glutaminyl-tRNAgln biosynthesis via transamidation
1. CTP synthase
   L-glutamine + H2O => L-glutamate + ammonium  (cytosol)
   Genes: (UTI89_C3649) or (UTI89_C2298) or (UTI89_C2296) or (UTI89_C3149) or (UTI89_C3650) or (UTI89_C2825) or (UTI89_C1743) or (UTI89_C0516) or (UTI89_C0036) or (UTI89_C0668) or (UTI89_C0037)

L-glutamate biosynthesis I
1. CTP synthase
   L-glutamine + H2O => L-glutamate + ammonium  (cytosol)
   Genes: (UTI89_C3649) or (UTI89_C2298) or (UTI89_C2296) or (UTI89_C3149) or (UTI89_C3650) or (UTI89_C2825) or (UTI89_C1743) or (UTI89_C0516) or (UTI89_C0036) or (UTI89_C0668) or (UTI89_C0037)
2. glutamate synthase [NadPH]
   NADP+ + L-glutamate + H2O <=> H+ + ammonium + 2-oxoglutarate + NADPH  (cytosol)
   Genes: (UTI89_C3650) or (UTI89_C3649) or (UTI89_C1957)

L-glutamine biosynthesis I
1. glutamine synthetase
   ammonium + L-glutamate + ATP => H+ + L-glutamine + ADP + phosphate  (cytosol)
   Genes: UTI89_C4459

ammonia assimilation cycle I
1. glutamine synthetase
   ammonium + L-glutamate + ATP => H+ + L-glutamine + ADP + phosphate  (cytosol)
   Genes: UTI89_C4459

ammonia assimilation cycle II
1. glutamine synthetase
   ammonium + L-glutamate + ATP => H+ + L-glutamine + ADP + phosphate  (cytosol)
   Genes: UTI89_C4459

glutathione-peroxide redox reactions
1. glutathione reductase
   glutathione disulfide + NADPH + H+ => 2 glutathione + NADP+  (cytosol)
   Genes: UTI89_C4019

glutathione biosynthesis
1. glutamate--cysteine ligase
   L-glutamate + ATP + L-cysteine => γ-L-glutamyl-L-cysteine + ADP + phosphate + H+  (cytosol)
   Genes: UTI89_C3050
2. glutathione synthetase
   ATP + glycine + γ-L-glutamyl-L-cysteine => glutathione + ADP + phosphate + H+  (cytosol)
   Genes: UTI89_C3336

homoglutathione biosynthesis
1. glutamate--cysteine ligase
   L-glutamate + ATP + L-cysteine => γ-L-glutamyl-L-cysteine + ADP + phosphate + H+  (cytosol)
   Genes: UTI89_C3050

ergothioneine biosynthesis I (bacteria)
1. glutamate--cysteine ligase
   L-glutamate + ATP + L-cysteine => γ-L-glutamyl-L-cysteine + ADP + phosphate + H+  (cytosol)
   Genes: UTI89_C3050

GABA shunt
1. glutamate decarboxylase alpha
   H+ + L-glutamate => CO2 + 4-aminobutanoate  (cytosol)
   Genes: (UTI89_C4049 and UTI89_C1707) or (UTI89_C4049 and UTI89_C1707)

L-glutamate degradation IX (via 4-aminobutanoate)
1. glutamate decarboxylase alpha
   H+ + L-glutamate => CO2 + 4-aminobutanoate  (cytosol)
   Genes: (UTI89_C4049 and UTI89_C1707) or (UTI89_C4049 and UTI89_C1707)

L-glutamate biosynthesis III
1. glutamate synthase [NadPH]
   NADP+ + L-glutamate + H2O <=> H+ + ammonium + 2-oxoglutarate + NADPH  (cytosol)
   Genes: (UTI89_C3650) or (UTI89_C3649) or (UTI89_C1957)

L-Ndelta-acetylornithine biosynthesis
1. glutamate 5-kinase
   L-glutamate + ATP => γ-L-glutamyl 5-phosphate + ADP  (cytosol)
   Genes: UTI89_C0283
2. Gamma-glutamyl phosphate reductase
   γ-L-glutamyl 5-phosphate + NADPH + H+ => NADP+ + L-glutamate-5-semialdehyde + phosphate  (cytosol)
   Genes: UTI89_C0284

L-ornithine biosynthesis II
1. glutamate 5-kinase
   L-glutamate + ATP => γ-L-glutamyl 5-phosphate + ADP  (cytosol)
   Genes: UTI89_C0283
2. Gamma-glutamyl phosphate reductase
   γ-L-glutamyl 5-phosphate + NADPH + H+ => NADP+ + L-glutamate-5-semialdehyde + phosphate  (cytosol)
   Genes: UTI89_C0284

glycerol degradation II
1. glycerol dehydrogenase
   glycerol + NAD+ <=> H+ + dihydroxyacetone + NADH  (cytosol)
   Genes: (UTI89_C5025) or (UTI89_C4536)

glycerol degradation I
1. glycerol kinase
   glycerol + ATP <=> H+ + sn-glycerol 3-phosphate + ADP  (cytosol)
   Genes: UTI89_C4510
2. aerobic glycerol-3-phosphate dehydrogenase
   an electron-transfer quinone + sn-glycerol 3-phosphate => an electron-transfer quinol + glycerone phosphate  (cytosol)
   Genes: UTI89_C3926

ethylene glycol degradation
1. Lactaldehyde reductase
   ethylene glycol + NAD+ <=> glycolaldehyde + NADH + H+  (cytosol)
   Genes: UTI89_C3170

glycolate and glyoxylate degradation II
1. glycolate oxidase
   an oxidized unknown electron carrier + glycolate => a reduced unknown two electron carrier + glyoxylate  (cytosol)
   Genes: UTI89_C3394
2. Malate synthase A
   glyoxylate + acetyl-CoA + H2O => H+ + (S)-malate + CoA  (cytosol)
   Genes: (UTI89_C3392) or (UTI89_C4573)

glycolate and glyoxylate degradation III
1. glycolate oxidase
   an oxidized unknown electron carrier + glycolate => a reduced unknown two electron carrier + glyoxylate  (cytosol)
   Genes: UTI89_C3394

glycerophosphodiester degradation
1. glycerophosphoryl diester phosphodiesterase
   a glycerophosphodiester + H2O => an alcohol + sn-glycerol 3-phosphate + H+  (cytosol)
   Genes: (UTI89_C2519) or (UTI89_C3956)
2. aerobic glycerol-3-phosphate dehydrogenase
   an electron-transfer quinone + sn-glycerol 3-phosphate => an electron-transfer quinol + glycerone phosphate  (cytosol)
   Genes: UTI89_C3926

glycine biosynthesis I
1. Serine hydroxymethyltransferase
   L-serine + a tetrahydrofolate <=> a 5,10-methylenetetrahydrofolate + glycine + H2O  (cytosol)
   Genes: UTI89_C2870

glycine betaine degradation I
1. Serine hydroxymethyltransferase
   L-serine + a tetrahydrofolate <=> a 5,10-methylenetetrahydrofolate + glycine + H2O  (cytosol)
   Genes: UTI89_C2870
2. L-serine dehydratase 1
   L-serine => H2O + 2-aminoprop-2-enoate  (cytosol)
   Genes: (UTI89_C2010) or (UTI89_C3168) or (UTI89_C3547)

folate polyglutamylation
1. Serine hydroxymethyltransferase
   L-serine + a tetrahydrofolate <=> a 5,10-methylenetetrahydrofolate + glycine + H2O  (cytosol)
   Genes: UTI89_C2870

glycine betaine degradation II (mammalian)
1. Serine hydroxymethyltransferase
   L-serine + a tetrahydrofolate <=> a 5,10-methylenetetrahydrofolate + glycine + H2O  (cytosol)
   Genes: UTI89_C2870

methylglyoxal degradation I
1. Lactoylglutathione lyase
   (R)-S-lactoylglutathione <=> glutathione + methylglyoxal  (cytosol)
   Genes: UTI89_C1842
2. hydroxyacylglutathione hydrolase
   (R)-S-lactoylglutathione + H2O => H+ + glutathione + (R)-lactate  (cytosol)
   Genes: UTI89_C0231

PWY-5386-1
1. Lactoylglutathione lyase
   (R)-S-lactoylglutathione <=> glutathione + methylglyoxal  (cytosol)
   Genes: UTI89_C1842
2. hydroxyacylglutathione hydrolase
   (R)-S-lactoylglutathione + H2O => H+ + glutathione + (R)-lactate  (cytosol)
   Genes: UTI89_C0231

6-hydroxymethyl-dihydropterin diphosphate biosynthesis I
1. GTP cyclohydrolase I
   GTP + H2O => H+ + formate + 7,8-dihydroneopterin 3'-triphosphate  (cytosol)
   Genes: UTI89_C2427
2. Dihydroneopterin aldolase
   D-erythro-7,8-dihydroneopterin => 6-(hydroxymethyl)-7,8-dihydropterin + glycolaldehyde  (cytosol)
   Genes: UTI89_C3494

6-hydroxymethyl-dihydropterin diphosphate biosynthesis IV (Plasmodium)
1. GTP cyclohydrolase I
   GTP + H2O => H+ + formate + 7,8-dihydroneopterin 3'-triphosphate  (cytosol)
   Genes: UTI89_C2427

preQ0 biosynthesis
1. GTP cyclohydrolase I
   GTP + H2O => H+ + formate + 7,8-dihydroneopterin 3'-triphosphate  (cytosol)
   Genes: UTI89_C2427

6-hydroxymethyl-dihydropterin diphosphate biosynthesis III (Chlamydia)
1. GTP cyclohydrolase-2
   3 H2O + GTP => 2 H+ + diphosphate + 2,5-diamino-6-(5-phospho-D-ribosylamino)pyrimidin-4(3H)-one + formate  (cytosol)
   Genes: UTI89_C1548
2. Dihydroneopterin aldolase
   D-erythro-7,8-dihydroneopterin => 6-(hydroxymethyl)-7,8-dihydropterin + glycolaldehyde  (cytosol)
   Genes: UTI89_C3494

toxoflavin biosynthesis
1. GTP cyclohydrolase-2
   3 H2O + GTP => 2 H+ + diphosphate + 2,5-diamino-6-(5-phospho-D-ribosylamino)pyrimidin-4(3H)-one + formate  (cytosol)
   Genes: UTI89_C1548

guanine and guanosine salvage III
1. Inosine-guanosine kinase
   guanosine + ATP => H+ + GMP + ADP  (cytosol)
   Genes: UTI89_C0505

guanine and guanosine salvage II
1. hypoxanthine phosphoribosyltransferase
   guanine + 5-phospho-α-D-ribose 1-diphosphate => GMP + diphosphate  (cytosol)
   Genes: (UTI89_C0138) or (UTI89_C0278)

guanine and guanosine salvage
1. Purine nucleoside phosphorylase deoD-type
   guanosine + phosphate <=> guanine + α-D-ribose-1-phosphate  (cytosol)
   Genes: UTI89_C5155
2. hypoxanthine phosphoribosyltransferase
   guanine + 5-phospho-α-D-ribose 1-diphosphate => GMP + diphosphate  (cytosol)
   Genes: (UTI89_C0138) or (UTI89_C0278)

6-hydroxymethyl-dihydropterin diphosphate biosynthesis II (Methanocaldococcus)
1. Dihydroneopterin aldolase
   D-erythro-7,8-dihydroneopterin => 6-(hydroxymethyl)-7,8-dihydropterin + glycolaldehyde  (cytosol)
   Genes: UTI89_C3494

tetrahydromethanopterin biosynthesis
1. Dihydroneopterin aldolase
   D-erythro-7,8-dihydroneopterin => 6-(hydroxymethyl)-7,8-dihydropterin + glycolaldehyde  (cytosol)
   Genes: UTI89_C3494

heme a biosynthesis
1. heme o biosynthesis
   protoheme + (2E,6E)-farnesyl diphosphate + H2O => ferroheme o + diphosphate  (cytosol)
   Genes: UTI89_C0451

3,8-divinyl-chlorophyllide a biosynthesis II (anaerobic)
1. Uroporphyrinogen decarboxylase
   uroporphyrinogen-III + 4 H+ => coproporphyrinogen III + 4 CO2  (cytosol)
   Genes: UTI89_C3822
2. oxygen independent coproporphyrinogen III oxidase
   2 S-adenosyl-L-methionine + coproporphyrinogen III => protoporphyrinogen IX + 2 CO2 + 2 L-methionine + 2 5'-deoxyadenosine  (cytosol)
   Genes: (UTI89_C4456) or (UTI89_C4034)

acyl carrier protein activation
1. 4'-phosphopantetheinyl transferase acpT
   all apo-acyl carrier proteins + CoA => adenosine 3',5'-bisphosphate + all holo-acyl carrier proteins + H+  (cytosol)
   Genes: (UTI89_C3991) or (UTI89_C2884)

S-adenosyl-L-methionine cycle II
1. Methionine synthase
   5-methyltetrahydropteroyl tri-L-glutamate + L-homocysteine => tetrahydropteroyl tri-L-glutamate + L-methionine  (cytosol)
   Genes: UTI89_C4577
2. S-adenosylmethionine synthetase
   ATP + H2O + L-methionine => S-adenosyl-L-methionine + phosphate + diphosphate  (cytosol)
   Genes: UTI89_C3331

L-methionine biosynthesis III
1. Methionine synthase
   5-methyltetrahydropteroyl tri-L-glutamate + L-homocysteine => tetrahydropteroyl tri-L-glutamate + L-methionine  (cytosol)
   Genes: UTI89_C4577
2. Methionine synthase
   L-homocysteine + a 5-methyltetrahydrofolate => L-methionine + a tetrahydrofolate  (cytosol)
   Genes: UTI89_C4577

L-methionine salvage from L-homocysteine
1. Methionine synthase
   L-homocysteine + a 5-methyltetrahydrofolate => L-methionine + a tetrahydrofolate  (cytosol)
   Genes: UTI89_C4577

L-threonine biosynthesis
1. Homoserine kinase
   L-homoserine + ATP => H+ + O-phospho-L-homoserine + ADP  (cytosol)
   Genes: UTI89_C0003
2. Threonine synthase
   O-phospho-L-homoserine + H2O => phosphate + L-threonine  (cytosol)
   Genes: UTI89_C0004

mono-trans, poly-cis decaprenyl phosphate biosynthesis
1. Isopentenyl-diphosphate Delta-isomerase
   isopentenyl diphosphate <=> prenyl diphosphate  (cytosol)
   Genes: UTI89_C3274

salicylate biosynthesis I
1. Isochorismate synthase entC
   chorismate <=> isochorismate  (cytosol)
   Genes: (UTI89_C2549) or (UTI89_C0595)

Kdo transfer to lipid IVA II
1. 3-deoxy-D-manno-octulosonic-acid transferase
   CMP-3-deoxy-β-D-manno-octulosonate + lipid IVA (E. coli) => α-Kdo-(2→6)-lipid IVA (E. coli) + CMP + H+  (cytosol)
   Genes: UTI89_C4176

Kdo transfer to lipid IVA I
1. 3-deoxy-D-manno-octulosonic-acid transferase
   CMP-3-deoxy-β-D-manno-octulosonate + lipid IVA (E. coli) => α-Kdo-(2→6)-lipid IVA (E. coli) + CMP + H+  (cytosol)
   Genes: UTI89_C4176

Entner-Doudoroff shunt
1. Phosphogluconate dehydratase
   D-gluconate 6-phosphate => H2O + 2-dehydro-3-deoxy-D-gluconate 6-phosphate  (cytosol)
   Genes: UTI89_C2054
2. KHG/KDPG aldolase
   2-dehydro-3-deoxy-D-gluconate 6-phosphate => pyruvate + D-glyceraldehyde 3-phosphate  (cytosol)
   Genes: UTI89_C2053

D-glucosaminate degradation
1. KHG/KDPG aldolase
   2-dehydro-3-deoxy-D-gluconate 6-phosphate => pyruvate + D-glyceraldehyde 3-phosphate  (cytosol)
   Genes: UTI89_C2053

2-deoxy-D-glucose 6-phosphate degradation
1. 2-deoxy-D-gluconate 3-dehydrogenase
   2-deoxy-D-gluconate + NAD+ => 3-dehydro-2-deoxy-D-gluconate + NADH + H+  (cytosol)
   Genes: UTI89_C3245

UDP-N-acetyl-D-galactosamine biosynthesis III
1. glucose-6-phosphate isomerase
   D-glucopyranose 6-phosphate <=> β-D-fructofuranose 6-phosphate  (cytosol)
   Genes: UTI89_C4593
2. glucosamine--fructose-6-phosphate aminotransferase
   β-D-fructofuranose 6-phosphate + L-glutamine <=> D-glucosamine 6-phosphate + L-glutamate  (cytosol)
   Genes: UTI89_C4281

methylglyoxal degradation V
1. L-lactate dehydrogenase [cytochrome]
   (S)-lactate + 2 an oxidized c-type cytochrome => pyruvate + 2 a reduced c-type cytochrome + 2 H+  (cytosol)
   Genes: UTI89_C4146

L-lactaldehyde degradation (anaerobic)
1. Lactaldehyde reductase
   (S)-propane-1,2-diol + NAD+ <=> (S)-lactaldehyde + NADH + H+  (cytosol)
   Genes: UTI89_C3170

(Kdo)2-lipid A biosynthesis I
1. Lipid A biosynthesis lauroyl acyltransferase
   a dodecanoyl-[acp] + α-Kdo-(2->4)-α-Kdo-(2->6)-lipid IVA (E. coli) => α-Kdo-(2->4)-α-Kdo-(2->6)-(lauroyl)-lipid IVA (E. coli) + a soluble [acyl-carrier protein]  (cytosol)
   Genes: UTI89_C1178
2. Lipid A biosynthesis
   a myristoyl-[acp] + α-Kdo-(2->4)-α-Kdo-(2->6)-(lauroyl)-lipid IVA (E. coli) => α-D-Kdo-(2→4)-α-D-Kdo-(2→6)-lipid A (E. coli) + a soluble [acyl-carrier protein]  (cytosol)
   Genes: UTI89_C2059

N-end rule pathway I (prokaryotic)
1. Leucyl/phenylalanyl-tRNA--protein transferase
   an L-leucyl-[tRNALeu] + an N-terminal L-lysyl-[protein] => a [protein] N-terminal L-leucyl-L-lysine + H+ + a tRNALeu  (cytosol)
   Genes: UTI89_C0900
2. Leucyl/phenylalanyl-tRNA--protein transferase
   an L-leucyl-[tRNALeu] + an N-terminal arginyl-[protein] => a [protein] N-terminal L-leucyl-L-arginine + a tRNALeu + H+  (cytosol)
   Genes: UTI89_C0900

PWY0-1601
1. Lysine decarboxylase, constitutive
   L-lysine + H+ => cadaverine + CO2  (cytosol)
   Genes: (UTI89_C0201) or (UTI89_C4728)

L-lysine degradation I
1. Lysine decarboxylase, constitutive
   L-lysine + H+ => cadaverine + CO2  (cytosol)
   Genes: (UTI89_C0201) or (UTI89_C4728)

desferrioxamine E biosynthesis
1. Lysine decarboxylase, constitutive
   L-lysine + H+ => cadaverine + CO2  (cytosol)
   Genes: (UTI89_C0201) or (UTI89_C4728)

bisucaberin biosynthesis
1. Lysine decarboxylase, constitutive
   L-lysine + H+ => cadaverine + CO2  (cytosol)
   Genes: (UTI89_C0201) or (UTI89_C4728)

L-lysine degradation X
1. Lysine decarboxylase, constitutive
   L-lysine + H+ => cadaverine + CO2  (cytosol)
   Genes: (UTI89_C0201) or (UTI89_C4728)

desferrioxamine B biosynthesis
1. Lysine decarboxylase, constitutive
   L-lysine + H+ => cadaverine + CO2  (cytosol)
   Genes: (UTI89_C0201) or (UTI89_C4728)

aminopropylcadaverine biosynthesis
1. Lysine decarboxylase, constitutive
   L-lysine + H+ => cadaverine + CO2  (cytosol)
   Genes: (UTI89_C0201) or (UTI89_C4728)

lupanine biosynthesis
1. Lysine decarboxylase, constitutive
   L-lysine + H+ => cadaverine + CO2  (cytosol)
   Genes: (UTI89_C0201) or (UTI89_C4728)

mupirocin biosynthesis
1. Malonyl CoA-acyl carrier protein transacylase
   malonyl-CoA + a soluble [acyl-carrier protein] => CoA + a malonyl-[acp]  (cytosol)
   Genes: UTI89_C1217

fatty acid biosynthesis (plant mitochondria)
1. Malonyl CoA-acyl carrier protein transacylase
   malonyl-CoA + a soluble [acyl-carrier protein] => CoA + a malonyl-[acp]  (cytosol)
   Genes: UTI89_C1217

fatty acid biosynthesis initiation I
1. acetyl-coenzyme A carboxylase carboxyl transferase
   acetyl-CoA + a [carboxyl-carrier protein dimer]-N6-carboxybiotinyl-L-lysine => malonyl-CoA + a [biotin carboxyl-carrier-protein dimer]-N6-biotinyl-L-lysine  (cytosol)
   Genes: (UTI89_C2601) or (UTI89_C0200) or (UTI89_C3689)
2. Malonyl CoA-acyl carrier protein transacylase
   malonyl-CoA + a soluble [acyl-carrier protein] => CoA + a malonyl-[acp]  (cytosol)
   Genes: UTI89_C1217

D-xylose degradation IV
1. Malate synthase A
   glyoxylate + acetyl-CoA + H2O => H+ + (S)-malate + CoA  (cytosol)
   Genes: (UTI89_C3392) or (UTI89_C4573)

crotonyl-CoA/ethylmalonyl-CoA/hydroxybutyryl-CoA cycle (engineered)
1. Malate synthase A
   glyoxylate + acetyl-CoA + H2O => H+ + (S)-malate + CoA  (cytosol)
   Genes: (UTI89_C3392) or (UTI89_C4573)

L-arabinose degradation IV
1. Malate synthase A
   glyoxylate + acetyl-CoA + H2O => H+ + (S)-malate + CoA  (cytosol)
   Genes: (UTI89_C3392) or (UTI89_C4573)

mannitol cycle
1. Mannitol-1-phosphate 5-dehydrogenase
   D-mannitol 1-phosphate + NAD+ <=> H+ + β-D-fructofuranose 6-phosphate + NADH  (cytosol)
   Genes: UTI89_C4138

mannitol degradation I
1. Mannitol-1-phosphate 5-dehydrogenase
   D-mannitol 1-phosphate + NAD+ <=> H+ + β-D-fructofuranose 6-phosphate + NADH  (cytosol)
   Genes: UTI89_C4138

beta-1,4-D-mannosyl-N-acetyl-D-glucosamine degradation
1. Phosphomannomutase
   α-D-mannose 1-phosphate <=> D-mannopyranose 6-phosphate  (cytosol)
   Genes: UTI89_C2321
2. Mannose-6-phosphate isomerase
   D-mannopyranose 6-phosphate <=> β-D-fructofuranose 6-phosphate  (cytosol)
   Genes: UTI89_C1801

D-mannose degradation I
1. Mannose-6-phosphate isomerase
   D-mannopyranose 6-phosphate <=> β-D-fructofuranose 6-phosphate  (cytosol)
   Genes: UTI89_C1801

beta-(1,4)-mannan degradation
1. Phosphomannomutase
   α-D-mannose 1-phosphate <=> D-mannopyranose 6-phosphate  (cytosol)
   Genes: UTI89_C2321
2. Mannose-6-phosphate isomerase
   D-mannopyranose 6-phosphate <=> β-D-fructofuranose 6-phosphate  (cytosol)
   Genes: UTI89_C1801

1,5-anhydrofructose degradation
1. Mannose-6-phosphate isomerase
   D-mannopyranose 6-phosphate <=> β-D-fructofuranose 6-phosphate  (cytosol)
   Genes: UTI89_C1801
2. glucose-6-phosphate isomerase
   D-glucopyranose 6-phosphate <=> β-D-fructofuranose 6-phosphate  (cytosol)
   Genes: UTI89_C4593

mannitol degradation II
1. Mannose-6-phosphate isomerase
   D-mannopyranose 6-phosphate <=> β-D-fructofuranose 6-phosphate  (cytosol)
   Genes: UTI89_C1801

PWY3O-1743
1. Mannose-6-phosphate isomerase
   D-mannopyranose 6-phosphate <=> β-D-fructofuranose 6-phosphate  (cytosol)
   Genes: UTI89_C1801

mannitol biosynthesis
1. Mannose-6-phosphate isomerase
   D-mannopyranose 6-phosphate <=> β-D-fructofuranose 6-phosphate  (cytosol)
   Genes: UTI89_C1801

L-cysteine degradation III
1. 3-mercaptopyruvate sulfurtransferase
   2-oxo-3-sulfanylpropanoate + a reduced thioredoxin => pyruvate + hydrogen sulfide + an oxidized thioredoxin  (cytosol)
   Genes: UTI89_C2843

S-methyl-5'-thioadenosine degradation IV
1. MTA/SAH nucleosidase
   S-methyl-5'-thioadenosine + H2O => 5-(methylsulfanyl)-D-ribose + adenine  (cytosol)
   Genes: UTI89_C0175

S-methyl-5'-thioadenosine degradation I
1. MTA/SAH nucleosidase
   S-methyl-5'-thioadenosine + H2O => 5-(methylsulfanyl)-D-ribose + adenine  (cytosol)
   Genes: UTI89_C0175

myo-inositol biosynthesis
1. Inositol-1-monophosphatase
   H2O + 1D-myo-inositol 3-monophosphate => myo-inositol + phosphate  (cytosol)
   Genes: UTI89_C2855

N-acetylglucosamine degradation II
1. N-acetyl-D-glucosamine kinase
   N-Acetyl-D-glucosamine + ATP => N-acetyl-D-glucosamine 6-phosphate + H+ + ADP  (cytosol)
   Genes: UTI89_C1247

NAD phosphorylation and transhydrogenation
1. inorganic polyphosphate/ATP-Nad kinase
   NAD+ + ATP => H+ + NADP+ + ADP  (cytosol)
   Genes: UTI89_C2949
2. Nad(P) transhydrogenase
   NADPH [cytosol] + NAD+ [cytosol] + H+ [cytosol] <=> NADP+ [cytosol] + NADH [cytosol] + H+ [extracellular]
   Genes: (UTI89_C1790) or (UTI89_C1791)

mitochondrial NADPH production (yeast)
1. inorganic polyphosphate/ATP-Nad kinase
   NAD+ + ATP => H+ + NADP+ + ADP  (cytosol)
   Genes: UTI89_C2949

NAD phosphorylation and dephosphorylation
1. inorganic polyphosphate/ATP-Nad kinase
   NAD+ + ATP => H+ + NADP+ + ADP  (cytosol)
   Genes: UTI89_C2949
2. Nad(P) transhydrogenase
   NADPH [cytosol] + NAD+ [cytosol] + H+ [cytosol] <=> NADP+ [cytosol] + NADH [cytosol] + H+ [extracellular]
   Genes: (UTI89_C1790) or (UTI89_C1791)

PWY-8148
1. inorganic polyphosphate/ATP-Nad kinase
   NAD+ + ATP => H+ + NADP+ + ADP  (cytosol)
   Genes: UTI89_C2949

aerobic respiration I (cytochrome c)
1. NadH-quinone oxidoreductase
   5 H+ [cytosol] + a ubiquinone [cytosol] + NADH [cytosol] <=> 4 H+ [extracellular] + NAD+ [cytosol] + an ubiquinol [cytosol]
   Genes: (UTI89_C2559) or (UTI89_C2566) or (UTI89_C2563) or (UTI89_C2558) or (UTI89_C2568) or (UTI89_C2564) or (UTI89_C2560) or (UTI89_C2556) or (UTI89_C2565) or (UTI89_C2557) or (UTI89_C2562) or (UTI89_C2561) or (UTI89_C2567)
2. Succinate dehydrogenase cytochrome b556 subunit
   a ubiquinone + succinate => an ubiquinol + fumarate  (cytosol)
   Genes: (UTI89_C0718) or (UTI89_C0719) or (UTI89_C0717) or (UTI89_C0720)

Fe(II) oxidation
1. NadH-quinone oxidoreductase
   5 H+ [cytosol] + a ubiquinone [cytosol] + NADH [cytosol] <=> 4 H+ [extracellular] + NAD+ [cytosol] + an ubiquinol [cytosol]
   Genes: (UTI89_C2559) or (UTI89_C2566) or (UTI89_C2563) or (UTI89_C2558) or (UTI89_C2568) or (UTI89_C2564) or (UTI89_C2560) or (UTI89_C2556) or (UTI89_C2565) or (UTI89_C2557) or (UTI89_C2562) or (UTI89_C2561) or (UTI89_C2567)

NADH to cytochrome bd oxidase electron transfer I
1. NadH-quinone oxidoreductase
   5 H+ [cytosol] + a ubiquinone [cytosol] + NADH [cytosol] <=> 4 H+ [extracellular] + NAD+ [cytosol] + an ubiquinol [cytosol]
   Genes: (UTI89_C2559) or (UTI89_C2566) or (UTI89_C2563) or (UTI89_C2558) or (UTI89_C2568) or (UTI89_C2564) or (UTI89_C2560) or (UTI89_C2556) or (UTI89_C2565) or (UTI89_C2557) or (UTI89_C2562) or (UTI89_C2561) or (UTI89_C2567)
2. Cytochrome bd-II oxidase
   2 an ubiquinol [cytosol] + dioxygen [cytosol] + 4 H+ [cytosol] => 2 a ubiquinone [cytosol] + 4 H+ [extracellular] + 2 H2O [cytosol]
   Genes: (UTI89_C1046) or (UTI89_C0729) or (UTI89_C1047) or (UTI89_C0727) or (UTI89_C3663)

NADH to cytochrome bo oxidase electron transfer I
1. NadH-quinone oxidoreductase
   5 H+ [cytosol] + a ubiquinone [cytosol] + NADH [cytosol] <=> 4 H+ [extracellular] + NAD+ [cytosol] + an ubiquinol [cytosol]
   Genes: (UTI89_C2559) or (UTI89_C2566) or (UTI89_C2563) or (UTI89_C2558) or (UTI89_C2568) or (UTI89_C2564) or (UTI89_C2560) or (UTI89_C2556) or (UTI89_C2565) or (UTI89_C2557) or (UTI89_C2562) or (UTI89_C2561) or (UTI89_C2567)
2. Cytochrome o ubiquinol oxidase protein cyoD
   dioxygen [cytosol] + 5 H+ [cytosol] + 2 an ubiquinol [cytosol] => 2 H2O [cytosol] + 2 a ubiquinone [cytosol] + 5 H+ [extracellular]
   Genes: (UTI89_C0454) or (UTI89_C0452)

NAD salvage pathway III (to nicotinamide riboside)
1. NadH pyrophosphatase
   NAD+ + H2O => AMP + β-nicotinamide D-ribonucleotide + 2 H+  (cytosol)
   Genes: UTI89_C3823
2. 5'-nucleotidase yfbR
   β-nicotinamide D-ribonucleotide + H2O => 1-(β-D ribofuranosyl)nicotinamide + phosphate  (cytosol)
   Genes: (UTI89_C2573) or (UTI89_C5083)

CMP-N-acetylneuraminate biosynthesis I (eukaryotes)
1. N-acetylmannosamine kinase
   N-Acetyl-D-mannosamine + ATP => H+ + N-acetyl-D-mannosamine 6-phosphate + ADP  (cytosol)
   Genes: UTI89_C3652

aldoxime degradation
1. Pyrazinamidase/nicotinamidase
   nicotinamide + H2O => ammonium + nicotinate  (cytosol)
   Genes: UTI89_C1964

nitrate reduction IV (dissimilatory)
1. Cytochrome c-type protein torC
   nitrate + 2 a reduced [NapC protein] + 2 H+ => H2O + 2 an oxidized [NapC protein] + nitrite  (extracellular)
   Genes: (UTI89_C2484) or (UTI89_C2077) or (UTI89_C1060) or (UTI89_C2480) or (UTI89_C4661)

L-citrulline degradation
1. Carbamate kinase
   carbamate + ATP <=> carbamoyl phosphate + ADP  (cytosol)
   Genes: (UTI89_C4856) or (UTI89_C0036) or (UTI89_C0037) or (UTI89_C0549)
2. Ornithine carbamoyltransferase chain I (EC213 3)
   L-ornithine + carbamoyl phosphate <=> H+ + L-citrulline + phosphate  (cytosol)
   Genes: UTI89_C4860

putrescine biosynthesis III
1. Ornithine decarboxylase, constitutive
   H+ + L-ornithine => CO2 + putrescine  (cytosol)
   Genes: UTI89_C0695

superpathway of ornithine degradation
1. Ornithine decarboxylase, constitutive
   H+ + L-ornithine => CO2 + putrescine  (cytosol)
   Genes: UTI89_C0695

oxalate degradation VI
1. oxalyl-CoA decarboxylase
   H+ + oxalyl-CoA => CO2 + formyl-CoA  (cytosol)
   Genes: UTI89_C2705

oxalate degradation II
1. oxalyl-CoA decarboxylase
   H+ + oxalyl-CoA => CO2 + formyl-CoA  (cytosol)
   Genes: UTI89_C2705
2. Formyl-coenzyme A transferase
   formyl-CoA + oxalate <=> formate + oxalyl-CoA  (cytosol)
   Genes: UTI89_C2706

oxalate degradation III
1. oxalyl-CoA decarboxylase
   H+ + oxalyl-CoA => CO2 + formyl-CoA  (cytosol)
   Genes: UTI89_C2705

chloramphenicol biosynthesis
1. Para-aminobenzoate synthase component 1
   chorismate + L-glutamine <=> 4-amino-4-deoxychorismate + L-glutamate  (cytosol)
   Genes: (UTI89_C2008) or (UTI89_C3863)

phosphopantothenate biosynthesis II
1. Pantothenate kinase
   (R)-pantothenate + ATP => H+ + (R)-4'-phosphopantothenate + ADP  (cytosol)
   Genes: UTI89_C3802

superpathway of coenzyme A biosynthesis III (mammals)
1. Pantothenate kinase
   (R)-pantothenate + ATP => H+ + (R)-4'-phosphopantothenate + ADP  (cytosol)
   Genes: UTI89_C3802

Methanobacterium thermoautotrophicum biosynthetic metabolism
1. Phosphoenolpyruvate carboxylase
   phosphoenolpyruvate + hydrogencarbonate => phosphate + oxaloacetate  (cytosol)
   Genes: UTI89_C4547

CO2 fixation into oxaloacetate (anaplerotic)
1. Phosphoenolpyruvate carboxylase
   phosphoenolpyruvate + hydrogencarbonate => phosphate + oxaloacetate  (cytosol)
   Genes: UTI89_C4547
2. Carbonic anhydrase 2
   hydrogencarbonate + H+ <=> CO2 + H2O  (cytosol)
   Genes: UTI89_C0139

C4 photosynthetic carbon assimilation cycle, NADP-ME type
1. Phosphoenolpyruvate carboxylase
   phosphoenolpyruvate + hydrogencarbonate => phosphate + oxaloacetate  (cytosol)
   Genes: UTI89_C4547
2. Carbonic anhydrase 2
   hydrogencarbonate + H+ <=> CO2 + H2O  (cytosol)
   Genes: UTI89_C0139

D-sorbitol biosynthesis I
1. glucose-6-phosphate isomerase
   D-glucopyranose 6-phosphate <=> β-D-fructofuranose 6-phosphate  (cytosol)
   Genes: UTI89_C4593

sucrose biosynthesis III
1. glucose-6-phosphate isomerase
   D-glucopyranose 6-phosphate <=> β-D-fructofuranose 6-phosphate  (cytosol)
   Genes: UTI89_C4593

chitin biosynthesis
1. Phosphoglucomutase
   α-D-glucopyranose 1-phosphate <=> D-glucopyranose 6-phosphate  (cytosol)
   Genes: UTI89_C0693
2. glucose-6-phosphate isomerase
   D-glucopyranose 6-phosphate <=> β-D-fructofuranose 6-phosphate  (cytosol)
   Genes: UTI89_C4593

L-cysteine biosynthesis IX (Trichomonas vaginalis)
1. D-3-phosphoglycerate dehydrogenase
   3-phospho-D-glycerate + NAD+ <=> H+ + 3-phosphooxypyruvate + NADH  (cytosol)
   Genes: UTI89_C3299
2. Phosphoserine aminotransferase
   O-phospho-L-serine + 2-oxoglutarate <=> L-glutamate + 3-phosphooxypyruvate  (cytosol)
   Genes: UTI89_C0978

cardiolipin biosynthesis II
1. CDP-diacylglycerol--glycerol-3-phosphate 3-phosphatidyltransferase
   a CDP-diacylglycerol + sn-glycerol 3-phosphate => CMP + 1-(3-sn-phosphatidyl)-sn-glycerol 3-phosphate + H+  (cytosol)
   Genes: UTI89_C2113
2. Phosphatidylglycerophosphatase B
   1-(3-sn-phosphatidyl)-sn-glycerol 3-phosphate + H2O => an L-1-phosphatidyl-sn-glycerol + phosphate  (cytosol)
   Genes: (UTI89_C0441) or (UTI89_C1549)

phosphatidylglycerol biosynthesis II (non-plastidic)
1. CDP-diacylglycerol--glycerol-3-phosphate 3-phosphatidyltransferase
   a CDP-diacylglycerol + sn-glycerol 3-phosphate => CMP + 1-(3-sn-phosphatidyl)-sn-glycerol 3-phosphate + H+  (cytosol)
   Genes: UTI89_C2113
2. Phosphatidylglycerophosphatase B
   1-(3-sn-phosphatidyl)-sn-glycerol 3-phosphate + H2O => an L-1-phosphatidyl-sn-glycerol + phosphate  (cytosol)
   Genes: (UTI89_C0441) or (UTI89_C1549)

phosphatidylglycerol biosynthesis I (plastidic)
1. CDP-diacylglycerol--glycerol-3-phosphate 3-phosphatidyltransferase
   a CDP-diacylglycerol + sn-glycerol 3-phosphate => CMP + 1-(3-sn-phosphatidyl)-sn-glycerol 3-phosphate + H+  (cytosol)
   Genes: UTI89_C2113
2. Phosphatidylglycerophosphatase B
   1-(3-sn-phosphatidyl)-sn-glycerol 3-phosphate + H2O => an L-1-phosphatidyl-sn-glycerol + phosphate  (cytosol)
   Genes: (UTI89_C0441) or (UTI89_C1549)